29332.0 (lanl/friendlyNets): ubiquinol-8 biosynthesis (eukaryotic)
Organism: Domibacillus aminovorans
3 reactions.
The model file names no subsystems; reactions are grouped by the subsystem or pathway that their identifiers have in BiGG, VMH, KEGG or MetaCyc, so a group may be only a fragment of its pathway.

1. RXN-9277, EC 1.14.13.-
   NADPH + O2 + H+ + 3-Octaprenyl-4-hydroxybenzoate -> 3,4-dihydroxy-5-all-trans-octaprenylbenzoate + H2O + NADP  (cytosol)

2. 3-octaprenyl-4,5-dihydroxybenzoate methyltransferase, EC 2.1.1.114
   S-Adenosyl-L-methionine + 3,4-dihydroxy-5-all-trans-octaprenylbenzoate -> S-Adenosyl-homocysteine + H+ + 3-(3,7,11,15,19,23-octamethyltetracosa-2,6,10,14,18,22-hexaenyl) -4-hydroxy-5-methoxy-benzoic acid  (cytosol)

3. RXN-9283, EC 4.1.1.-
   3-(3,7,11,15,19,23-octamethyltetracosa-2,6,10,14,18,22-hexaenyl) -4-hydroxy-5-methoxy-benzoic acid + H+ -> CO2 + 2-Octaprenyl-6-methoxyphenol  (cytosol)